One subsystem of AGORA2 Lachnobacterium bovis DSM 14045, a genome-scale metabolic model of Lachnobacterium bovis DSM 14045, version 2.01: 38 reactions and 22 genes.
Reactions are grouped by the subsystem they have in other AGORA2 strains.

reaction | equation | compartment | EC | gene rule | PMID
CDP-glycerol polyglycerophosphate glycerophosphotransferase | N-Acetyl-beta-D-mannosaminyl-1,4-N-acetyl-D- glucosaminyldiphosphoundecaprenol + 45 CDPglycerol <-> 45 CMP + 45 H+ + Prenol-45n teichoic acid | cytoplasm | - | - | -
D-alanine-polyphosphoribitol ligase | 45 D-alanine + 45 ATP + Prenol-45n teichoic acid -> 45 AMP + 45 H2O + 45 Diphosphate + Prenol-45n teichoic acid-alanine substituted | cytoplasm | - | BLV79_RS03420 and BLV79_RS03425 and BLV79_RS03415 and BLV79_RS03430 | -
Teichoic acid D-alanine substituted export | Peptidoglycan polymer (n-1 subunits) + Prenol-45n teichoic acid-alanine substituted <-> glycerol teichoic acid (n=45), linked, D-ala substituted + Undecaprenyl phosphate | cytoplasm | - | unknown gene and BLV79_RS06620 | -
UDP-N-acetylglucosamine:undecaprenylphosphate N-acetylglucosamine -1-phosphate transferase | UDP-N-acetyl-alpha-D-glucosamine(2-) + Undecaprenyl phosphate -> UMP + Undecaprenyl diphospho N-acetyl-glucosamine | cytoplasm | 2.7.8.33 | - | -
Minor teichoic acid synthesis (n=30) | H2O + 30 UDP-N-acetyl-D-galactosamine(2-) + 30 UDPglucose <-> minor teichoic acid (acetylgalactosamine glucose phosphate, n=30) + 30 UDP + 30 UMP | cytoplasm | - | - | -
phospho-N-acetylmuramoyl-pentapeptide-transferase (gamma-glutamate) | UDP-N-acetylmuramoyl-L-alanyl-gamma-D-glutamyl-L-lysyl-D-alanyl-D-alanine + Undecaprenyl phosphate -> Undecaprenyl-diphospho-N-acetylmuramoyl-L-alanyl-gamma-D-glutamyl-L-lysyl-D-alanyl-D-alanine + UMP | cytoplasm | 2.7.8.13 | BLV79_RS07455 | -
UDP-N-acetylglucosamine-N-acetylmuramyl-(pentapeptide)pyrophosphoryl-undecaprenol N-acetylglucosamine transferase | Undecaprenyl-diphospho-N-acetylmuramoyl-L-alanyl-gamma-D-glutamyl-L-lysyl-D-alanyl-D-alanine + UDP-N-acetyl-alpha-D-glucosamine(2-) -> H+ + Undecaprenyl-diphospho-N-acetylmuramoyl-(N-acetylglucosamine)-L-alanyl-gamma-D-glutamyl-L-lysyl-D-alanyl-D-alanine + UDP | cytoplasm | 2.4.1.227 | BLV79_RS07990 | -
glutamine synthetase (uaaGgla) | ATP + Ammonium + Undecaprenyl-diphospho-N-acetylmuramoyl-(N-acetylglucosamine)-L-alanyl-gamma-D-glutamyl-L-lysyl-D-alanyl-D-alanine -> ADP + H+ + phosphate + Undecaprenyl-diphospho-N-acetylmuramoyl-(N-acetylglucosamine)-L-alanyl-D-isoglutaminyl-L-lysyl-D-alanyl-D-alanine | cytoplasm | 6.3.1.2 | BLV79_RS07320 | -
phospho-N-acetylmuramoyl-pentapeptide-transferase (meso-2,6-diaminopimelate) | Undecaprenyl phosphate + UDP-N-acetylmuramoyl-L-alanyl-D-glutamyl-meso-2,6-diaminopimeloyl-D-alanyl-D-alanine -> Undecaprenyl-diphospho-N-acetylmuramoyl-L-alanyl-D-glutamyl-meso-2,6-diaminopimeloyl-D-alanyl-D-alanine + UMP | cytoplasm | 2.7.8.13 | BLV79_RS07455 | -
UDP-N-acetylglucosamine-N-acetylmuramyl-(pentapeptide)pyrophosphoryl-undecaprenol N-acetylglucosamine transferase | UDP-N-acetyl-alpha-D-glucosamine(2-) + Undecaprenyl-diphospho-N-acetylmuramoyl-L-alanyl-D-glutamyl-meso-2,6-diaminopimeloyl-D-alanyl-D-alanine -> H+ + Undecaprenyl-diphospho-N-acetylmuramoyl-(N-acetylglucosamine)-L-ala-D-glu-meso-2,6-diaminopimeloyl-D-ala-D-ala + UDP | cytoplasm | 2.4.1.227 | BLV79_RS07990 | -
glutamine synthetase (uaagmda) | ATP + Ammonium + Undecaprenyl-diphospho-N-acetylmuramoyl-(N-acetylglucosamine)-L-ala-D-glu-meso-2,6-diaminopimeloyl-D-ala-D-ala -> ADP + H+ + phosphate + Undecaprenyl-diphospho-N-acetylmuramoyl-(N-acetylglucosamine)-L-alanyl-D-glutaminyl-meso-2,6-diaminopimeloyl-D-alanyl-D-alanine | cytoplasm | 6.3.1.2 | BLV79_RS07320 | -
Peptidoglycan subunit synthesis | Peptidoglycan polymer (n-1 subunits) + H+ + Undecaprenyl-diphospho-N-acetylmuramoyl-(N-acetylglucosamine)-L-ala-D-glu-meso-2,6-diaminopimeloyl-D-ala-D-ala -> Peptidoglycan polymer (n subunits) + CO2 + Undecaprenyl diphosphate | cytoplasm | - | BLV79_RS11600 or BLV79_RS04980 | -
undecaprenyl-diphosphatase | H2O + Undecaprenyl diphosphate -> H+ + phosphate + Undecaprenyl phosphate | cytoplasm | 3.6.1.27 | BLV79_RS11330 | -
Teichoic acid glucose substituted export | Peptidoglycan polymer (n-1 subunits) + Prenol-45n teichoic acid-glucose substituted <-> glycerol teichoic acid (n=45), linked, glucose substituted + Undecaprenyl phosphate | cytoplasm | - | BLV79_RS06620 and unknown gene | -
Teichoic acid unsubstituted export | Peptidoglycan polymer (n-1 subunits) + Prenol-45n teichoic acid <-> glycerol teichoic acid (n=45), linked, unsubstituted + Undecaprenyl phosphate | cytoplasm | - | BLV79_RS06620 and unknown gene | -
Polyglycerol-phosphate alpha-glucosyltransferase | Prenol-45n teichoic acid + 45 UDPglucose <-> 45 H+ + Prenol-45n teichoic acid-glucose substituted + 45 UDP | cytoplasm | - | - | -
glucosamine-1-phosphate N-acetyltransferase | Acetyl-CoA + D-Glucosamine 1-phosphate -> N-Acetyl-D-glucosamine 1-phosphate + CoA + H+ | cytoplasm | 2.3.1.157 | BLV79_RS00580 and unknown gene | -
glutamine synthetase (uaaAgld) | ATP + Ammonium + Undecaprenyl-diphospho-N-acetylmuramoyl-(N-acetylglucosamine)-L-alanyl-D-glutamyl-L-lysyl-D-alanyl-D-alanine -> ADP + H+ + phosphate + Undecaprenyl-diphospho-N-acetylmuramoyl-(N-acetylglucosamine)-L-alanyl-D-glutaminyl-L-lysyl-D-alanyl-D-alanine | cytoplasm | 6.3.1.2 | BLV79_RS07320 | -
Hexadecanoyl(palmitoyl)-glycerol-3-phosphate O-acyltransferase | Glycerol 3-phosphate + fa6coa,Iso-C16:0 CoA Isohexadecanoyl-CoA <-> 1-hexadecanoyl-sn-glycerol 3-phosphate + CoA | cytoplasm | - | BLV79_RS03130 and BLV79_RS03245 | -
phosphoglucosamine mutase | D-Glucosamine 1-phosphate <-> D-Glucosamine 6-phosphate | cytoplasm | 5.4.2.10 | BLV79_RS07545 or BLV79_RS07505 | -
Stearoyl-glycerol-3-phosphate O-acyltransferase | Glycerol 3-phosphate + Stearoyl-CoA (n-C18:0CoA) -> 1-octadecanoyl-sn-glycerol 3-phosphate + CoA | cytoplasm | - | BLV79_RS03245 and BLV79_RS03130 | -
Tetradecanoyl-CoA(myristoyl)-glycerol-3-phosphate O-acyltransferase | Glycerol 3-phosphate + Tetradecanoyl-CoA (n-C14:0CoA) <-> 1-tetradecanoyl-sn-glycerol 3-phosphate + CoA | cytoplasm | - | BLV79_RS03245 and BLV79_RS03130 | -
DTDP-4-Dehydrorhamnose 3, 5-Epimerase | dTDP-4-dehydro-6-deoxy-alpha-D-glucose(2-) -> dTDP-4-dehydro-6-deoxy-L-mannose(2-) | cytoplasm | 5.1.3.13 | BLV79_RS07530 | -
Myristoyl-lipoteichoic acid synthesis n=24 unlinked D-alanine substituted | 24 D-alanine + 24 ATP + Myristoyllipoteichoic acid (n=24), linked, unsubstituted -> 24 AMP + 24 H2O + Myristoyllipoteichoic acid (n=24), linked, D-alanine substituted + 24 Diphosphate | cytoplasm | - | BLV79_RS03430 | -
Palmitoyl-lipoteichoic acid synthesis n=24 unlinked D-alanine substituted | 24 D-alanine + 24 ATP + Palmitoyllipoteichoic acid (n=24), linked, unsubstituted -> 24 AMP + 24 H2O + Palmitoyllipoteichoic acid (n=24), linked, D-alanine substituted + 24 Diphosphate | cytoplasm | - | BLV79_RS03430 | -
Stearoyl-lipoteichoic acid synthesis n=24 unlinked D-alanine substituted | 24 D-alanine + 24 ATP + Stearoyllipoteichoic acid (n=24), linked, unsubstituted -> 24 AMP + 24 H2O + 24 Diphosphate + Stearoyllipoteichoic acid (n=24), linked, D-alanine substituted | cytoplasm | - | BLV79_RS03430 | -
Anteisopentadecanoyl-lipoteichoic acid synthesis n=24 unlinked D-alanine substituted | Anteisopentadecanoyllipoteichoic acid (n=24), linked, unsubstituted + 24 D-alanine + 24 ATP -> Anteisopentadecanoyllipoteichoic acid (n=24), linked, D-alanine substituted + 24 AMP + 24 H2O + 24 Diphosphate | cytoplasm | - | BLV79_RS03430 | -
Anteisoheptadecanoyl-lipoteichoic acid synthesis n=24 unlinked D-alanine substituted | Anteisoheptadecanoyllipoteichoic acid (n=24), linked, unsubstituted + 24 D-alanine + 24 ATP -> Anteisoheptadecanoyllipoteichoic acid (n=24), linked, D-alanine substituted + 24 AMP + 24 H2O + 24 Diphosphate | cytoplasm | - | BLV79_RS03430 | -
Isotetradecanoyl-lipoteichoic acid synthesis n=24 unlinked D-alanine substituted | 24 D-alanine + 24 ATP + Isotetradecanoyllipoteichoic acid (n=24), linked, unsubstituted -> 24 AMP + 24 H2O + Isotetradecanoyllipoteichoic acid (n=24), linked, D-alanine substituted + 24 Diphosphate | cytoplasm | - | BLV79_RS03430 | -
Isopentadecanoyl-lipoteichoic acid synthesis n=24 unlinked D-alanine substituted | 24 D-alanine + 24 ATP + Isopentadecanoyllipoteichoic acid (n=24), linked, unsubstituted -> 24 AMP + 24 H2O + Isopentadecanoyllipoteichoic acid (n=24), linked, D-alanine substituted + 24 Diphosphate | cytoplasm | - | BLV79_RS03430 | -
Isohexadecanoyl-lipoteichoic acid synthesis n=24 unlinked D-alanine substituted | 24 D-alanine + 24 ATP + Isohexadecanoyllipoteichoic acid (n=24), linked, unsubstituted -> 24 AMP + 24 H2O + Isohexadecanoyllipoteichoic acid (n=24), linked, D-alanine substituted + 24 Diphosphate | cytoplasm | - | BLV79_RS03430 | -
Isoheptadecanoyl-lipoteichoic acid synthesis n=24 unlinked D-alanine substituted | 24 D-alanine + 24 ATP + Isoheptadecanoyllipoteichoic acid (n=24), linked, unsubstituted -> 24 AMP + 24 H2O + Isoheptadecanoyllipoteichoic acid (n=24), linked, D-alanine substituted + 24 Diphosphate | cytoplasm | - | BLV79_RS03430 | -
UDP-N-acetylenolpyruvoylglucosamine reductase | H+ + NADPH + UDP-N-acetyl-3-O-(1-carboxyvinyl)-D-glucosamine -> NADP+ + UDP-N-acetylmuramate | cytoplasm | 1.1.1.158 | BLV79_RS05015 | -
UDP-N-acetylmuramoyl-L-alanine synthetase | L-alanine + ATP + UDP-N-acetylmuramate -> ADP + H+ + phosphate + UDP-N-acetylmuramoyl-L-alanine | cytoplasm | 6.3.2.8 | BLV79_RS05930 | -
UDP-N-acetylmuramoyl-L-alanyl-D-glutamate synthetase | ATP + D-Glutamate + UDP-N-acetylmuramoyl-L-alanine -> ADP + H+ + phosphate + UDP-N-acetylmuramoyl-L-alanyl-D-glutamate | cytoplasm | 6.3.2.9 | BLV79_RS03325 | -
UDP-N-acetylmuramoyl-L-alanyl-D-glutamyl-meso-2,6-diaminopimelate synthetase | meso-2,6-Diaminoheptanedioate + ATP + UDP-N-acetylmuramoyl-L-alanyl-D-glutamate -> ADP + H+ + phosphate + UDP-N-acetylmuramoyl-L-alanyl-D-gamma-glutamyl-meso-2,6-diaminopimelate | cytoplasm | 6.3.2.13 | BLV79_RS04360 | -
UDP-N-acetylmuramoyl-L-alanyl-D-glutamyl-meso-2,6-diaminopimeloyl-D-alanyl-D-alanine synthetase | D-Alanyl-D-alanine + ATP + UDP-N-acetylmuramoyl-L-alanyl-D-gamma-glutamyl-meso-2,6-diaminopimelate -> ADP + H+ + phosphate + UDP-N-acetylmuramoyl-L-alanyl-D-glutamyl-meso-2,6-diaminopimeloyl-D-alanyl-D-alanine | cytoplasm | 6.3.2.15 | - | -
Undecaprenyl diphosphate synthase | Farnesyl diphosphate + 8 Isopentenyl diphosphate -> 8 Diphosphate + Undecaprenyl diphosphate | cytoplasm | 2.5.1.31 | BLV79_RS01825 | -

Genes: BLV79_RS03420, BLV79_RS03425, BLV79_RS03415, BLV79_RS03430, BLV79_RS00580, BLV79_RS07320, BLV79_RS03130, BLV79_RS03245, BLV79_RS07455, BLV79_RS11600, BLV79_RS04980, BLV79_RS07545, BLV79_RS07505, BLV79_RS07530, BLV79_RS06620, BLV79_RS04360, BLV79_RS07990, BLV79_RS03325, BLV79_RS05930, BLV79_RS05015, BLV79_RS11330, BLV79_RS01825

Subsystem: Cell wall biosynthesis